Folate biosynthesis in Ligilactobacillus aviarius
Subsystem of Lactobacillus aviarius strain UMNLAv2 (Tjmoutinho/Lactobacillus), a genome-scale metabolic model of Ligilactobacillus aviarius. It holds 8 reactions and 3 genes.
The model file names no subsystems; reactions are grouped by the subsystem or pathway that their identifiers have in BiGG, VMH, KEGG or MetaCyc, so a group may be only a fragment of its pathway.

- NADH + H+ + Dihydrobiopterin <-> NAD + Tetrahydrobiopterin in the cytosol. 5,6,7,8-tetrahydrobiopterin:NAD+ oxidoreductase (EC 1.5.1.34, 1.6.99.7), encoded by 1606__SBML_DOT4SBML_DOT__peg_._1555.
- NADPH + H+ + Dihydrobiopterin <-> NADP + Tetrahydrobiopterin in the cytosol. 5,6,7,8-tetrahydrobiopterin:NADP+ oxidoreductase (EC 1.5.1.34), encoded by 1606__SBML_DOT4SBML_DOT__peg_._1555.
- H2O + GTP -> Formamidopyrimidine nucleoside triphosphate in the cytosol. GTP 8,9-hydrolase (EC 3.5.4.16), encoded by 1606__SBML_DOT4SBML_DOT__peg_._1085.
- H2O + Formamidopyrimidine nucleoside triphosphate <-> Formate + H+ + 2,5-Diaminopyrimidine nucleoside triphosphate in the cytosol. formamidopyrimidine nucleoside triphosphate amidohydrolase (EC 3.5.4.16), encoded by 1606__SBML_DOT4SBML_DOT__peg_._1085.
- 2,5-Diaminopyrimidine nucleoside triphosphate <-> 2,5-Diamino-6-(5'-triphosphoryl-3',4'-trihydroxy-2'-oxopentyl)- amino-4-oxopyrimidine in the cytosol. 2,5-Diaminopyrimidine nucleoside triphosphate mutase (EC 3.5.4.16), encoded by 1606__SBML_DOT4SBML_DOT__peg_._1085.
- 2,5-Diamino-6-(5'-triphosphoryl-3',4'-trihydroxy-2'-oxopentyl)- amino-4-oxopyrimidine -> H2O + 7,8-Dihydroneopterin 3'-triphosphate in the cytosol. 2-Amino-4-hydroxy-6-(erythro-1,2,3-trihydroxypropyl) dihydropteridine triphosphate hydrolase (EC 3.5.4.16), encoded by 1606__SBML_DOT4SBML_DOT__peg_._1085.
- ATP + L-Glutamate + Dihydropteroate -> ADP + Phosphate + H+ + Dihydrofolate in the cytosol. 7,8-dihydropteroate:L-glutamate ligase (ADP-forming) (EC 6.3.2.12, 6.3.2.17), encoded by 1606__SBML_DOT4SBML_DOT__peg_._1221 and 1606__SBML_DOT4SBML_DOT__peg_._1221.
- ATP + L-Glutamate + Tetrahydrofolate -> ADP + Phosphate + H+ + THF-L-glutamate in the cytosol. Tetrahydrofolate:L-glutamate gamma-ligase (ADP-forming) (EC 6.3.2.17), encoded by 1606__SBML_DOT4SBML_DOT__peg_._1221 and 1606__SBML_DOT4SBML_DOT__peg_._1221.